One subsystem of blankName (saracardoso/Metabolic_Models), a genome-scale metabolic model of Homo sapiens: 17 reactions and 33 genes.

reaction | equation | compartment | EC | gene rule | PMID
MAR03933 | formylglutathione + H+ + NADH ⇌ hydroxymethylglutathione + NAD+ | cytosol | 1.1.1.284 | ADH5 | 18288723
MAR03937 | formylglutathione + H2O → formate + GSH + H+ | cytosol | 3.1.2.12 | ESD | 18288723
MAR04116 | 2 GSH + H2O2 → GSSG + 2 H2O | cytosol | 1.11.1.9, 1.11.1.15 | GPX7 or PRDX1 or PRDX6 or PRDX5 or GPX8 or PRDX3 or GPX4 or PRDX2 or GPX2 or GPX6 or GPX3 or GPX5 or GPX1 | 12427732, 2229017, 25178, 28781, 4209402, 6882790, 7437054 Closed in the default model.
MAR03868 | GSSG + H+ + NADH → 2 GSH + NAD+ | cytosol | 1.8.1.7 | GSR | 10781871, 12821209, 237878, 31912, 4380255, 8981046, 9621574
MAR04175 | GSH + H2O → cys-gly + glutamate | cytosol | 2.3.2.2, 3.4.11.4 | GGT5 or GGT1 or GGTLC2 or GGT7 or GGT2P or GGT6 or GGTLC3 | 1968061, 3511062 Closed in the default model.
MAR04328 | cys-gly + H2O → cysteine + glycine | cytosol | 3.4.11.1, 3.4.11.2 | LAP3 or NPEPPS or ANPEP | 16189153, 9751082 Closed in the default model.
MAR04324 | ATP + cysteine + glutamate → ADP + gamma-glutamyl-cysteine + H+ + Pi | cytosol | 6.3.2.2 | GCLC and GCLM | 10218110, 10978506
MAR04326 | ATP + gamma-glutamyl-cysteine + glycine → ADP + GSH + H+ + Pi | cytosol | 6.3.2.3 | GSS | 10978506, 11080313, 2888673
MAR08769 | alanine [cytosol] + GSH [cytosol] → (5-L-glutamyl)-L-amino acid [extracellular] + cys-gly [extracellular] | several | 2.3.2.2 | GGT5 or GGT1 or GGTLC2 or GGT7 or GGT2P or GGTLC1 or GGT6 | -
MAR08770 | (5-L-glutamyl)-L-amino acid [extracellular] → 5-oxoproline [cytosol] + alanine [cytosol] | several | 2.3.2.4 | GGCT or GGACT | -
MAR03889 | 5-oxoproline + ATP + 2 H2O → ADP + glutamate + H+ + Pi | cytosol | 3.5.2.9 | OPLAH | 10078874, 9516961
MAR04329 | cys-gly + H2O → cysteine + glycine | extracellular | 3.4.11.1, 3.4.11.2 | LAP3 or NPEPPS or ANPEP | 16189153, 9751082 Closed in the default model.
MAR04708 | gamma-glutamyl-cysteine → 5-oxoproline + cysteine | cytosol | 2.3.2.4 | GGCT or GGACT | 6137189
MAR04120 | 2 GSH + H2O2 → GSSG + 2 H2O | extracellular | 1.11.1.9, 1.11.1.15 | GPX7 or PRDX1 or PRDX6 or PRDX5 or GPX8 or PRDX3 or GPX4 or PRDX2 or GPX2 or GPX6 or GPX3 or GPX5 or GPX1 | 12427732, 2229017, 25178, 28781, 4209402, 6882790, 7437054
MAR04176 | GSH + H2O → cys-gly + glutamate | extracellular | 2.3.2.2, 3.4.11.4 | GGT5 or GGT1 or GGTLC2 or GGT7 or GGT2P or GGT6 or GGTLC3 | 1968061, 3511062 Closed in the default model.
MAR03869 | GSSG + H+ + NADH → 2 GSH + NAD+ | mitochondria | 1.8.1.7 | GSR | 10781871, 12821209, 237878, 31912, 4380255, 8981046, 9621574
MAR04121 | 2 GSH + H2O2 → GSSG + 2 H2O | mitochondria | 1.11.1.9, 1.11.1.15 | GPX7 or PRDX1 or PRDX6 or PRDX5 or GPX8 or PRDX3 or GPX4 or PRDX2 or GPX2 or GPX6 or GPX3 or GPX5 or GPX1 | 12427732, 2229017, 25178, 28781, 4209402, 6882790, 7437054 Closed in the default model.

Genes: GSR, OPLAH, ADH5, ESD, GPX7, PRDX1, PRDX6, PRDX5, GPX8, PRDX3, GPX4, PRDX2, GPX2, GPX6, GPX3, GPX5, GPX1, GGT5, GGT1, GGTLC2, GGT7, GGT2P, GGT6, GGTLC3, GCLC, GCLM, GSS, LAP3, NPEPPS, ANPEP, GGCT, GGACT, GGTLC1

Subsystem: Glutathione metabolism